Lysine degradation - Klebsiella michiganensis M1
KEGG pathway kom00310
Organism: Klebsiella michiganensis M1 (Prokaryotes > Bacteria > Enterobacteria > Klebsiella)
The steps and any description are KEGG's general ones. This genome's genes are matched to them by orthology.
Class: Metabolism > Amino acid metabolism

## Lysine degradation, bacteria, L-lysine => succinate (module M00956, partly present)
1) L-Lysine => Cadaverine. L-Lysine <=> Cadaverine + CO2 (R00462, EC 4.1.1.18). Catalysed by lysine decarboxylase: HR38_10265, HR38_12020.
2) Cadaverine => 5-Aminopentanal. Cadaverine + 2-Oxoglutarate <=> 5-Aminopentanal + L-Glutamate (R12214, EC 2.6.1.82). Catalysed by putrescine aminotransferase: HR38_01800.
3) 5-Aminopentanal => 5-Aminopentanoate. 5-Aminopentanal + NAD+ + H2O <=> 5-Aminopentanoate + NADH + H+ (R12215, EC 1.2.1.19). Catalysed by aminobutyraldehyde dehydrogenase: HR38_18080.
4) 5-Aminopentanoate <=> 5-Oxopentanoate. Reaction R02274. No gene is listed for this step.
5) 5-Oxopentanoate <=> Glutarate. 5-Oxopentanoate + NAD+ + H2O <=> Glutarate + NADH + H+ (R02401, EC 1.2.1.20). Catalysed by succinate-semialdehyde dehydrogenase / glutarate-semialdehyde dehydrogenase: HR38_08705, gabD (HR38_10590).
6) Glutarate + 2-Oxoglutarate => (S)-2-Hydroxyglutarate + Succinate. Reaction R12216. No gene is listed for this step.
7) (S)-2-Hydroxyglutarate => 2-Oxoglutarate. Reaction R12217. No gene is listed for this step.

## Further reactions
  Crotonoyl-CoA => (S)-3-Hydroxybutanoyl-CoA. (S)-3-Hydroxybutanoyl-CoA <=> Crotonoyl-CoA + H2O (R03026, EC 4.2.1.17). Catalysed by enoyl-CoA hydratase: HR38_17775; 3-hydroxyacyl-CoA dehydrogenase / enoyl-CoA hydratase / 3-hydroxybutyryl-CoA epimerase: fadJ (HR38_24785); 3-hydroxyacyl-CoA dehydrogenase / enoyl-CoA hydratase / 3-hydroxybutyryl-CoA epimerase / enoyl-CoA isomerase: fadB (HR38_06440).
  (S)-3-Hydroxybutanoyl-CoA <=> Acetoacetyl-CoA. (S)-3-Hydroxybutanoyl-CoA + NAD+ <=> Acetoacetyl-CoA + NADH + H+ (R01975, EC 1.1.1.35). Catalysed by 3-hydroxyacyl-CoA dehydrogenase / enoyl-CoA hydratase / 3-hydroxybutyryl-CoA epimerase: fadJ; 3-hydroxyacyl-CoA dehydrogenase / enoyl-CoA hydratase / 3-hydroxybutyryl-CoA epimerase / enoyl-CoA isomerase: fadB.
  Acetoacetyl-CoA => Acetyl-CoA. 2 Acetyl-CoA <=> CoA + Acetoacetyl-CoA (R00238, EC 2.3.1.9). Catalysed by acetyl-CoA C-acetyltransferase: HR38_00255, HR38_00485.
  L-Lysine <=> D-Lysine (R00460, EC 5.1.1.10). Catalysed by amino-acid racemase: HR38_00180.
  2-Oxoadipate => (R)-2-Hydroxyglutarate. 2-Oxoadipate + Oxygen <=> (R)-2-Hydroxyglutarate + CO2 (R13011, EC 1.13.11.93). Catalysed by 2-oxoadipate dioxygenase/decarboxylase: HR38_17955.
  (R)-2-Hydroxyglutarate <=> 2-Oxoglutarate (R13036, EC 1.1.-.-). Catalysed by (R)-2-hydroxyglutarate dehydrogenase: HR38_21135.
  [Dihydrolipoyllysine-residue succinyltransferase] S-glutaryldihydrolipoyllysine => Glutaryl-CoA. Glutaryl-CoA + Enzyme N6-(dihydrolipoyl)lysine <=> CoA + [Dihydrolipoyllysine-residue succinyltransferase] S-glutaryldihydrolipoyllysine (R02571, EC 2.3.1.61). Catalysed by 2-oxoglutarate dehydrogenase E2 component (dihydrolipoamide succinyltransferase): HR38_13370.
  Enzyme N6-(dihydrolipoyl)lysine => Enzyme N6-(lipoyl)lysine. Enzyme N6-(dihydrolipoyl)lysine + NAD+ <=> Enzyme N6-(lipoyl)lysine + NADH + H+ (R07618, EC 1.8.1.4). Catalysed by dihydrolipoyl dehydrogenase: HR38_09785, HR38_18775.
